Nucleotide excision repair - Prochlorococcus marinus subsp. pastoris CCMP1986
KEGG pathway pmm03420
Organism: Prochlorococcus marinus subsp. pastoris CCMP1986 (Prokaryotes > Bacteria > Cyanobacteriota > Prochlorococcus)
The steps and any description are KEGG's general ones. This genome's genes are matched to them by orthology.
Class: Genetic Information Processing > Replication and repair

Nucleotide excision repair (NER) is a mechanism to recognize and repair bulky DNA damage caused by compounds, environmental carcinogens, and exposure to UV-light. In humans hereditary defects in the NER pathway are linked to at least three diseases: xeroderma pigmentosum (XP), Cockayne syndrome (CS), and trichothiodystrophy (TTD). The repair of damaged DNA involves at least 30 polypeptides within two different sub-pathways of NER known as transcription-coupled repair (TCR-NER) and global genome repair (GGR-NER). TCR refers to the expedited repair of lesions located in the actively transcribed strand of genes by RNA polymerase II (RNAP II). In GGR-NER the first step of damage recognition involves XPC-hHR23B complex together with XPE complex (in prokaryotes, uvrAB complex). The following steps of GGR-NER and TCR-NER are similar.

Genes
* PMM0839: Transcriptional-repair coupling factor [K03723; EC 5.6.2.4]
* uvrA (PMM1712): Excinuclease ABC, A subunit, ATP/GTP-binding site motif A (P-loop):ABC transporter [K03701]
* uvrB (PMM1649): Excinuclease ABC subunit B (UvrB) [K03702]
* uvrC (PMM0882): Excinuclease ABC subunit C (UvrC) [K03703]
* uvrD (PMM0304): UvrD/REP helicase [K03657; EC 5.6.2.4]
* polA (PMM1140): DNA polymerase I [K02335; EC 2.7.7.7]
* PMM0659: NAD-dependent DNA ligase N-terminus [K01972; EC 6.5.1.2]
